One subsystem of SRR9274778.asm1 (Gibbons-Lab/2021_microbiome_course_data), a genome-scale metabolic model of an organism or community that the file does not name: 16 reactions and 18 genes.
The model file names no subsystems; reactions are grouped by the subsystem or pathway that their identifiers have in BiGG, VMH, KEGG or MetaCyc, so a group may be only a fragment of its pathway.

- Butanol + Nicotinamide adenine dinucleotide phosphate => Butanal + H+ + Nicotinamide adenine dinucleotide phosphate - reduced in the cytosol. Alcohol dehydrogenase (butanol) NADP depnedent (EC 1.1.1.-, 1.1.1.1, 1.1.1.188, 1.1.1.2, 1.1.1.21), encoded by k141_35_69.
- Butanal + H+ + Nicotinamide adenine dinucleotide - reduced <=> 1-Butanol + Nicotinamide adenine dinucleotide in the cytosol. Butanol synthase (EC 1.1.1.-), encoded by k141_35_69 or k141_35_79 or k141_84_11 or k141_90_96.
- Butanal + H+ + Nicotinamide adenine dinucleotide phosphate - reduced => 1-Butanol + Nicotinamide adenine dinucleotide phosphate in the cytosol. Butanol synthase (NADPH) (EC 1.1.1.-, 1.1.1.1, 1.1.1.188, 1.1.1.2, 1.1.1.21), encoded by k141_35_69.
- (R)-3-Hydroxybutanoate + Nicotinamide adenine dinucleotide <=> Acetoacetate + H+ + Nicotinamide adenine dinucleotide - reduced in the cytosol. 3-HYDROXYBUTYRATE-DEHYDROGENASE-RXN (EC 1.1.1.30), encoded by k141_189_24 or k141_20_70 or k141_221_221.
- R R 2 3 Butanediol + Nicotinamide adenine dinucleotide <=> R Acetoin + H+ + Nicotinamide adenine dinucleotide - reduced in the cytosol. R R  butanediol dehydrogenase (EC 1.1.1.4), encoded by k141_122_12 or k141_20_67.
- R Acetoin + Nicotinamide adenine dinucleotide => Diacetyl + H+ + Nicotinamide adenine dinucleotide - reduced in the cytosol. Acetoin dehydrogenase (EC 1.1.1.303), encoded by k141_20_70.
- Diacetyl + Nicotinamide adenine dinucleotide - reduced + H+ => R Acetoin + Nicotinamide adenine dinucleotide in the cytosol. ACTD_1, encoded by k141_79_109.
- Diacetyl + Nicotinamide adenine dinucleotide - reduced + H+ => S-acetoin + Nicotinamide adenine dinucleotide in the cytosol. SAOR, encoded by k141_79_109.
- Acetaldehyde + Acetyl-CoA + H+ + Nicotinamide adenine dinucleotide - reduced <=> S-acetoin + Coenzyme A + Nicotinamide adenine dinucleotide in the cytosol. AAAN, encoded by k141_221_224.
- ATP + Butyrate (n-C4:0) <=> ADP + Butanoyl phosphate in the cytosol. Butyrate kinase (EC 2.7.2.7), encoded by k141_82_77.
- Butanoyl-CoA + Phosphate <=> Butanoyl phosphate + Coenzyme A in the cytosol. Phosphate butyryltransferase (EC 2.3.1.19), encoded by k141_161_61 or k141_82_78.
- CO2 + H2O <=> H+ + Bicarbonate in the cytosol. HCO3 equilibration reaction (EC 4.2.1.1), encoded by k141_221_254 or k141_79_77 (can also be spontaneous).
- Hydroxymethylglutaryl CoA => Acetoacetate + Acetyl-CoA in the cytosol. HMGL_2, encoded by k141_90_127.
- Crotonoyl-CoA + H+ + Nicotinamide adenine dinucleotide phosphate - reduced => Butanoyl-CoA + Nicotinamide adenine dinucleotide phosphate in the cytosol. T2ECR, encoded by k141_79_63.
- Butanoyl-CoA + H+ + Nicotinamide adenine dinucleotide phosphate - reduced => Butanal + Coenzyme A + Nicotinamide adenine dinucleotide phosphate in the cytosol. BNOCA, encoded by k141_35_69.
- Butanoyl-CoA + H+ + Nicotinamide adenine dinucleotide - reduced => Butanal + Coenzyme A + Nicotinamide adenine dinucleotide in the cytosol. Butyryl-coA reductase (NADH) (EC 1.2.1.10, 1.2.1.57, 1.2.1.87), encoded by k141_35_69.

Genes: k141_221_224, k141_20_70, k141_79_109, k141_35_69, k141_189_24, k141_221_221, k141_122_12, k141_20_67, k141_35_79, k141_84_11, k141_90_96, k141_82_77, k141_221_254, k141_79_77, k141_90_127, k141_161_61, k141_82_78, k141_79_63

Subsystem: Butanoate metabolism